A KEGG organism pathway
Organism: Brucella anthropi ATCC 49188 (Prokaryotes > Bacteria > Alphaproteobacteria > Brucella)
Genes are placed on KEGG's reference pathway by orthology. The organism may not use every step.

[Reaction sequence 1]
1) Pyruvate => (S)-2-Acetolactate. (S)-2-Acetolactate + CO2 <=> 2 Pyruvate (R00226, EC 2.2.1.6). Catalysed by acetolactate synthase I/II/III large subunit: Oant_1410, Oant_1804, Oant_4081; acetolactate synthase I/III small subunit: Oant_1805.
2) (S)-2-Acetolactate <=> 3-Hydroxy-3-methyl-2-oxobutanoic acid (R05071, EC 1.1.1.86). Catalysed by ketol-acid reductoisomerase: Oant_1813.
3) 3-Hydroxy-3-methyl-2-oxobutanoic acid <=> (R)-2,3-Dihydroxy-3-methylbutanoate. (R)-2,3-Dihydroxy-3-methylbutanoate + NADP+ <=> 3-Hydroxy-3-methyl-2-oxobutanoic acid + NADPH + H+ (R04440, EC 1.1.1.86). Catalysed by ketol-acid reductoisomerase: Oant_1813.
- Alternative to steps 2-3: (S)-2-Acetolactate => (R)-2,3-Dihydroxy-3-methylbutanoate. (R)-2,3-Dihydroxy-3-methylbutanoate + NADP+ <=> (S)-2-Acetolactate + NADPH + H+ (R04439, EC 1.1.1.86). Catalysed by ketol-acid reductoisomerase: Oant_1813.
4) (R)-2,3-Dihydroxy-3-methylbutanoate => 3-Methyl-2-oxobutanoic acid. (R)-2,3-Dihydroxy-3-methylbutanoate <=> 3-Methyl-2-oxobutanoic acid + H2O (R04441, EC 4.2.1.9). Catalysed by dihydroxy-acid dehydratase: Oant_0112.
5) 3-Methyl-2-oxobutanoic acid => L-Valine. L-Valine + 2-Oxoglutarate <=> 3-Methyl-2-oxobutanoic acid + L-Glutamate (R01214, EC 2.6.1.42). Catalysed by branched-chain amino acid aminotransferase: Oant_1646, Oant_3773.
6) New starting compound: 2-Oxobutanoate => (S)-2-Aceto-2-hydroxybutanoate. Pyruvate + 2-Oxobutanoate <=> (S)-2-Aceto-2-hydroxybutanoate + CO2 (R08648, EC 2.2.1.6). Catalysed by acetolactate synthase I/II/III large subunit: Oant_1410, Oant_1804, Oant_4081; acetolactate synthase I/III small subunit: Oant_1805.
7) (S)-2-Aceto-2-hydroxybutanoate <=> (R)-3-Hydroxy-3-methyl-2-oxopentanoate (R05069, EC 1.1.1.86). Catalysed by ketol-acid reductoisomerase: Oant_1813.
8) (R)-3-Hydroxy-3-methyl-2-oxopentanoate <=> (R)-2,3-Dihydroxy-3-methylpentanoate. (R)-2,3-Dihydroxy-3-methylpentanoate + NADP+ <=> (R)-3-Hydroxy-3-methyl-2-oxopentanoate + NADPH + H+ (R05068, EC 1.1.1.86). Catalysed by ketol-acid reductoisomerase: Oant_1813.
9) (R)-2,3-Dihydroxy-3-methylpentanoate => (S)-3-Methyl-2-oxopentanoic acid. (R)-2,3-Dihydroxy-3-methylpentanoate <=> (S)-3-Methyl-2-oxopentanoic acid + H2O (R05070, EC 4.2.1.9). Catalysed by dihydroxy-acid dehydratase: Oant_0112.
10) (S)-3-Methyl-2-oxopentanoic acid => L-Isoleucine. L-Isoleucine + 2-Oxoglutarate <=> (S)-3-Methyl-2-oxopentanoic acid + L-Glutamate (R02199, EC 2.6.1.42). Catalysed by branched-chain amino acid aminotransferase: Oant_1646, Oant_3773.

[Reaction sequence 2]
1) 3-Methyl-2-oxobutanoic acid + Acetyl-CoA => alpha-Isopropylmalate. alpha-Isopropylmalate + CoA <=> Acetyl-CoA + 3-Methyl-2-oxobutanoic acid + H2O (R01213, EC 2.3.3.13). Catalysed by 2-isopropylmalate synthase: Oant_1599, Oant_2609.
2) alpha-Isopropylmalate <=> (2R,3S)-3-Isopropylmalate. alpha-Isopropylmalate <=> 2-Isopropylmaleate + H2O (R03968, EC 4.2.1.33). Catalysed by 3-isopropylmalate/(R)-2-methylmalate dehydratase large subunit: Oant_0947; 3-isopropylmalate/(R)-2-methylmalate dehydratase small subunit: Oant_3297. Then: (2R,3S)-3-Isopropylmalate <=> 2-Isopropylmaleate + H2O (R04001, EC 4.2.1.33). Catalysed by 3-isopropylmalate/(R)-2-methylmalate dehydratase large subunit: Oant_0947; 3-isopropylmalate/(R)-2-methylmalate dehydratase small subunit: Oant_3297.
3) (2R,3S)-3-Isopropylmalate => 4-Methyl-2-oxopentanoate. (2R,3S)-3-Isopropylmalate + NAD+ <=> (2S)-2-Isopropyl-3-oxosuccinate + NADH + H+ (R04426, EC 1.1.1.85). Catalysed by 3-isopropylmalate dehydrogenase: Oant_3287. Then: 4-Methyl-2-oxopentanoate + CO2 <=> (2S)-2-Isopropyl-3-oxosuccinate (R01652). Non-enzymatic.

[Reaction sequence 3 (genes listed for only part of it)]
1) Pyruvate => (R)-2-Methylmalate. Reaction R07399. No gene is listed for this step.
2) (R)-2-Methylmalate => 2-Methylmaleate. (R)-2-Methylmalate <=> 2-Methylmaleate + H2O (R03896, EC 4.2.1.35). Catalysed by 3-isopropylmalate/(R)-2-methylmalate dehydratase large subunit: Oant_0947; 3-isopropylmalate/(R)-2-methylmalate dehydratase small subunit: Oant_3297.
3) 2-Methylmaleate => D-erythro-3-Methylmalate. 2-Methylmaleate + H2O <=> D-erythro-3-Methylmalate (R03898, EC 4.2.1.35). Catalysed by 3-isopropylmalate/(R)-2-methylmalate dehydratase large subunit: Oant_0947; 3-isopropylmalate/(R)-2-methylmalate dehydratase small subunit: Oant_3297.
4) D-erythro-3-Methylmalate => 2-Oxobutanoate. 2-Oxobutanoate + CO2 + NADH + H+ <=> D-erythro-3-Methylmalate + NAD+ (R00994, EC 1.1.1.85). Catalysed by 3-isopropylmalate dehydrogenase: Oant_3287.

[Further reactions]
- L-Threonine => 2-Oxobutanoate. L-Threonine <=> 2-Oxobutanoate + Ammonia (R00996, EC 4.3.1.19). Catalysed by threonine dehydratase: Oant_2138, Oant_3469.
- L-Leucine <=> 4-Methyl-2-oxopentanoate. L-Leucine + 2-Oxoglutarate <=> 4-Methyl-2-oxopentanoate + L-Glutamate (R01090, EC 2.6.1.42). Catalysed by branched-chain amino acid aminotransferase: Oant_1646, Oant_3773.

The pathway described above: Valine, leucine and isoleucine biosynthesis - Brucella anthropi ATCC 49188
KEGG pathway oan00290
Class: Metabolism > Amino acid metabolism

[Modules complete in this genome]
- Valine/isoleucine biosynthesis, pyruvate => valine / 2-oxobutanoate => isoleucine (M00019)
- Isoleucine biosynthesis, threonine => 2-oxobutanoate => isoleucine (M00570)
- Leucine biosynthesis, 2-oxoisovalerate => 2-oxoisocaproate (M00432)
